KBase model GCF_000021045.1: Oxidative Phosphorylation
Organism: Azotobacter vinelandii DJ
15 reactions and 29 genes.
The model file names no subsystems; reactions are grouped by the subsystem or pathway that their identifiers have in BiGG, VMH, KEGG or MetaCyc, so a group may be only a fragment of its pathway.

1. hydrogenase (ubiquinone-8: 2 protons), EC 1.18.99.1
   2 H+ [cytosol] + H2 [cytosol] + Ubiquinone-8 [cytosol] => 2 H+ [extracellular space] + Ubiquinol-8 [cytosol]
   Genes: (AVIN_RS23125 and AVIN_RS23130) or (AVIN_RS23120 and AVIN_RS09130 and AVIN_RS22455 and AVIN_RS05020)

2. succinate dehyrdogenase
   FADH2 + Ubiquinone-8 => FAD + H+ + Ubiquinol-8  (cytosol)
   Genes: (AVIN_RS10045 and AVIN_RS13585 and AVIN_RS13590) or AVIN_RS13600 or AVIN_RS13595

3. quinone reductase, EC 1.6.5.2, 1.6.5.3
   NADH + H+ + 2-Demethylmenaquinone 8 => NAD + 2-Demethylmenaquinol 8  (cytosol)
   Genes: AVIN_RS05450

4. Glucose dehydrogenase (ubiquinone-8 as acceptor)
   H2O [cytosol] + D-Glucose [cytosol] + Ubiquinone-8 [extracellular space] => H+ [cytosol] + GLCN [cytosol] + Ubiquinol-8 [extracellular space]
   Genes: AVIN_RS07760 or AVIN_RS18255

5. NAD(P) transhydrogenase, EC 1.6.1.1
   NADH [cytosol] + NADP [cytosol] + 2 H+ [extracellular space] <=> NAD [cytosol] + NADPH [cytosol] + 2 H+ [cytosol]
   Genes: (AVIN_RS00915 and AVIN_RS00910 and AVIN_RS00905) or AVIN_RS06705

6. lactate oxidation, EC 1.1.2.3
   L-Lactate + Ubiquinone-8 => Pyruvate + Ubiquinol-8  (cytosol)
   Genes: AVIN_RS05600

7. formate dehydrogenase (quinone-8: 2 protons), EC 1.2.2.1
   Formate [cytosol] + 3 H+ [cytosol] + Ubiquinone-8 [cytosol] => CO2 [cytosol] + 2 H+ [extracellular space] + Ubiquinol-8 [cytosol]
   Genes: AVIN_RS01840 and AVIN_RS01830 and AVIN_RS01835

8. Nitrate reductase (Ubiquinol-8), EC 1.7.99.4
   2 H+ [cytosol] + Nitrate [cytosol] + Ubiquinol-8 [cytosol] => H2O [cytosol] + 2 H+ [extracellular space] + Nitrite [cytosol] + Ubiquinone-8 [cytosol]
   Genes: AVIN_RS10655

9. Nitrate reductase (Menaquinol-8)
   2 H+ [cytosol] + Nitrate [cytosol] + Menaquinol 8 [cytosol] <=> H2O [cytosol] + 2 H+ [extracellular space] + Nitrite [cytosol] + Menaquinone 8 [cytosol]
   Genes: AVIN_RS10665 or AVIN_RS10655

10. NADH dehydrogenase (menaquinone-8 & 0 protons), EC 1.6.5.3
   NADH + H+ + Menaquinone 8 => NAD + Menaquinol 8  (cytosol)
   Genes: AVIN_RS05450

11. cytochrome oxidase bd (menaquinol-8: 2 protons)
   0.5 O2 [cytosol] + 2 H+ [cytosol] + Menaquinol 8 [cytosol] => H2O [cytosol] + 2 H+ [extracellular space] + Menaquinone 8 [cytosol]
   Genes: AVIN_RS05945 or (AVIN_RS09130 and AVIN_RS05020) or AVIN_RS05940 or (AVIN_RS09125 and AVIN_RS05015) or AVIN_RS13600

12. glycerol-3-phosphate dehydrogenase (menaquinone-8), EC 1.1.99.5
   Glycerol-3-phosphate + Menaquinone 8 => Glycerone-phosphate + Menaquinol 8  (cytosol)
   Genes: AVIN_RS20865

13. L-Lactate dehydrogenase (menaquinone), EC 1.1.2.3
   L-Lactate + Menaquinone 8 => Pyruvate + Menaquinol 8  (cytosol)
   Genes: AVIN_RS05600

14. Hydrogenase (menaquinone8: 2 protons), EC 1.18.99.1
   2 H+ [cytosol] + H2 [cytosol] + Menaquinone 8 [cytosol] => 2 H+ [extracellular space] + Menaquinol 8 [cytosol]
   Genes: AVIN_RS23125 and AVIN_RS23130

15. Hydrogenase (Demethylmenaquinone-8: 2 protons), EC 1.18.99.1
   2 H+ [cytosol] + H2 [cytosol] + 2-Demethylmenaquinone 8 [cytosol] => 2 H+ [extracellular space] + 2-Demethylmenaquinol 8 [cytosol]
   Genes: AVIN_RS23125 and AVIN_RS23130